One subsystem of blankName (QuantitativeBiology/ai-hackathon-humangem), a genome-scale metabolic model of Homo sapiens: 4157 reactions and 563 genes (part 17 of 19).

- 2-hydroxyestradiol-17beta [cytosol] + ATP [cytosol] + H2O [cytosol] => ADP [cytosol] + H+ [cytosol] + Pi [cytosol] + 2-hydroxyestradiol-17beta [extracellular]. Transport of 2-Hydroxyestradiol-17Beta, Extracellular, encoded by ABCB1. PMID 15290871.
- 2-methoxyestrone [cytosol] + ATP [cytosol] + H2O [cytosol] => ADP [cytosol] + H+ [cytosol] + Pi [cytosol] + 2-methoxyestrone [extracellular]. Transport of 2-Methoxyestrone, Extracellular, encoded by ABCB1. PMID 15290871.
- 2-methoxyestradiol-17beta [cytosol] + ATP [cytosol] + H2O [cytosol] => ADP [cytosol] + H+ [cytosol] + Pi [cytosol] + 2-methoxyestradiol-17beta [extracellular]. Transport of 2-Methoxyestradiol-17Beta, Extracellular, encoded by ABCB1. PMID 15290871.
- 21-hydroxyallopregnanolone [cytosol] + ATP [cytosol] + H2O [cytosol] => ADP [cytosol] + H+ [cytosol] + Pi [cytosol] + 21-hydroxyallopregnanolone [extracellular]. Transport of 21-Hydroxyallopregnanolone, Extracellular, encoded by ABCB1. PMID 15290871.
- 11-deoxycortisol [cytosol] + ATP [cytosol] + H2O [cytosol] => ADP [cytosol] + H+ [cytosol] + Pi [cytosol] + 11-deoxycortisol [extracellular]. Transport of 11-Deoxycortisol, Extracellular, encoded by ABCB1. PMID 15290871.
- 11-deoxycorticosterone [cytosol] + ATP [cytosol] + H2O [cytosol] => ADP [cytosol] + H+ [cytosol] + Pi [cytosol] + 11-deoxycorticosterone [extracellular]. Transport of 11-Deoxycorticosterone, Extracellular, encoded by ABCB1. PMID 15290871.
- ATP [cytosol] + H2O [cytosol] + pregnenolone [cytosol] => ADP [cytosol] + H+ [cytosol] + Pi [cytosol] + pregnenolone [extracellular]. Transport of Pregnenolone, Extracellular, encoded by ABCB1. PMID 15290871.
- allopregnanolone [cytosol] + ATP [cytosol] + H2O [cytosol] => ADP [cytosol] + H+ [cytosol] + Pi [cytosol] + allopregnanolone [extracellular]. Transport of Allopregnanolone, Extracellular, encoded by ABCB1. PMID 15290871.
- 17alpha-hydroxyprogesterone [cytosol] + ATP [cytosol] + H2O [cytosol] => ADP [cytosol] + H+ [cytosol] + Pi [cytosol] + 17alpha-hydroxyprogesterone [extracellular]. Transport of 17Alpha-Hydroxyprogesterone, Extracellular, encoded by ABCB1. PMID 15290871.
- 17alpha-hydroxypregnenolone [cytosol] + ATP [cytosol] + H2O [cytosol] => ADP [cytosol] + H+ [cytosol] + Pi [cytosol] + 17alpha-hydroxypregnenolone [extracellular]. Transport of 17Alpha-Hydroxypregnenolone, Extracellular, encoded by ABCB1. PMID 15290871.
- 5alpha-pregnane-3,20-dione [cytosol] + ATP [cytosol] + H2O [cytosol] => ADP [cytosol] + H+ [cytosol] + Pi [cytosol] + 5alpha-pregnane-3,20-dione [extracellular]. Transport of 5Alpha-Pregnane-3, 20-Dione, Extracellular, encoded by ABCB1. PMID 15290871.
- ATP [cytosol] + H2O [cytosol] + pregnenolone sulfate [cytosol] => ADP [cytosol] + H+ [cytosol] + Pi [cytosol] + pregnenolone sulfate [extracellular]. Transport of Pregnenolone Sulfate, Extracellular, encoded by ABCB1. PMID 15290871.
- 17alpha-hydroxypregnenolone sulfate [cytosol] + ATP [cytosol] + H2O [cytosol] => ADP [cytosol] + H+ [cytosol] + Pi [cytosol] + 17alpha-hydroxypregnenolone sulfate [extracellular]. Transport of 17Alpha-Hydroxypregnenolone Sulfate, Extracellular, encoded by ABCB1. PMID 15290871.
- 4-hydroxy-2-nonenal [cytosol] + ATP [cytosol] + H2O [cytosol] => ADP [cytosol] + H+ [cytosol] + Pi [cytosol] + 4-hydroxy-2-nonenal [extracellular]. Transport (ATP-Dependent) into Extracellular Space (EC 3.6.3.44), encoded by ABCC1. PMID 17121932.
- D-glucarate [extracellular] <=> D-glucarate [cytosol]. Transport by Glut-5 Transporter into Extracellular Space, encoded by SLC2A5. PMID 23084044.
- 2-hydroxyphenylacetate [cytosol] + H+ [cytosol] <=> H+ [extracellular] + 2-hydroxyphenylacetate [extracellular]. 2-Hydroxyphenylacetate Proton Symport, Cytosol (EC 3.6.3.44), encoded by SLC16A1. PMID 15686408.
- N8-acetylspermidine [cytosol] <=> N8-acetylspermidine [extracellular]. N (8)-Acetylspermidinium Transport, Cytosol, encoded by SLC22A1. PMID 23851697.
- N-methylhistamine [cytosol] <=> N-methylhistamine [extracellular]. Facilitated Diffusion Through Uniport Oct1 into Extracellular Space (EC 3.6.3.44), encoded by SLC22A3. PMID 12883891, 16648665.
- N-methylsalsolinol [cytosol] <=> N-methylsalsolinol [extracellular]. Facilitated Diffusion Through Uniport Oct2 into Extracellular Space, encoded by SLC22A2. PMID 17460754.
- H+ [cytosol] + N-methylsalsolinol [cytosol] <=> H+ [extracellular] + N-methylsalsolinol [extracellular]. Transport by Pmat Transporter into Extracellular Space (EC 3.6.3.44), encoded by SLC29A4. PMID 26376205.
- salsolinol [cytosol] <=> salsolinol [extracellular]. Facilitated Diffusion Through Uniport Oct2 into Extracellular Space (EC 3.6.3.44), encoded by SLC22A2. PMID 17460754.
- H+ [extracellular] + 2-oxobutyrate [extracellular] <=> 2-oxobutyrate [cytosol] + H+ [cytosol]. Transport by Monocarboxylate Transporter-2 into Extracellular Space, encoded by SLC16A7. PMID 9786900, 17502341.
- 2-oxobutyrate [cytosol] + H+ [cytosol] => 2-oxobutyrate [mitochondria] + H+ [mitochondria]. MAR05348, encoded by SLC16A8 or SLC16A6 or SLC16A7 or SLC16A3 or SLC16A1 or SLC16A4 or SLC16A5. PMID 12107270, 12739169, 12829793, 17245649, 18375207, 8476015, 8557697, 9786900.
- 2-oxobutyrate [mitochondria] + H+ [inner mitochondria] => 2-oxobutyrate [cytosol] + H+ [mitochondria]. MAR05349, encoded by SLC16A8 or SLC16A6 or SLC16A7 or SLC16A3 or SLC16A1 or SLC16A4 or SLC16A5. PMID 17603022, 6240978, 7876265.
- ATP [cytosol] + H2O [cytosol] + protoporphyrin [cytosol] => ADP [cytosol] + H+ [cytosol] + Pi [cytosol] + protoporphyrin [extracellular]. Transport by ABCg2 into Extracellular Space (EC 3.6.3.44), encoded by ABCG2. PMID 20705604.
- H+ [cytosol] + tyramine [cytosol] <=> H+ [extracellular] + tyramine [extracellular]. Tyraminium Proton Symport, Cytosol (EC 3.6.3.44), encoded by SLC29A4. PMID 16099839.
- tyramine [cytosol] <=> tyramine [extracellular]. Tyraminium Transport, Cytosol (EC 3.6.3.44), encoded by SLC22A2 or SLC22A3 or SLC22A1. PMID 16722235.
- H+ [cytosol] + tryptamine [cytosol] <=> H+ [extracellular] + tryptamine [extracellular]. Tryptaminium Transport, Cytosol, encoded by SLC29A4. PMID 16099839, 22396231.
- Na+ [extracellular] + selenomethionine [extracellular] => Na+ [cytosol] + selenomethionine [cytosol]. Transport in via Sodium Symport into Extracellular Space, encoded by (CLTRN and SLC6A19) or (ACE2 and SLC6A19) or SLC38A1 or SLC38A2 or SLC22A5. PMID 2723818.
- selenomethionine [extracellular] <=> selenomethionine [cytosol]. Assumed Passive Diffusion into Extracellular Space, no gene assigned.
- 5(S)-HEPE [cytosol] + ATP [cytosol] + H2O [cytosol] => ADP [cytosol] + H+ [cytosol] + Pi [cytosol] + 5(S)-HEPE [extracellular]. Transport (ATP-Dependent) into Extracellular Space, encoded by ABCC1 or ABCC4. PMID 18353444, 23945567.
- 5,15-DiHETE [cytosol] + ATP [cytosol] + H2O [cytosol] => ADP [cytosol] + H+ [cytosol] + Pi [cytosol] + 5,15-DiHETE [extracellular]. Transport (ATP-Dependent) into Extracellular Space (EC 3.6.3.44), encoded by ABCC1 or ABCC4. PMID 18353444, 23945567.
- 15-deoxy-prostaglandin J2 [cytosol] + ATP [cytosol] + H2O [cytosol] => ADP [cytosol] + H+ [cytosol] + Pi [cytosol] + 15-deoxy-prostaglandin J2 [extracellular]. Transport (ATP-Dependent) into Extracellular Space, encoded by ABCC1 or ABCC4. PMID 12835412, 18353444.
- 11-dehydro-thromboxane B2 [cytosol] + ATP [cytosol] + H2O [cytosol] => ADP [cytosol] + H+ [cytosol] + Pi [cytosol] + 11-dehydro-thromboxane B2 [extracellular]. Transport (ATP-Dependent) into Extracellular Space (EC 3.6.3.44), encoded by ABCC1 or ABCC4. PMID 12835412, 18353444.
- quinonoid dihydrobiopterin [extracellular] <=> quinonoid dihydrobiopterin [cytosol]. Transport by Ent1/Ent2 into Extracellular Space, encoded by SLC29A1 or SLC29A2. PMID 20956085.
- ATP [cytosol] + H2O [cytosol] + sphingosine-1-phosphate [cytosol] => ADP [cytosol] + H+ [cytosol] + Pi [cytosol] + sphingosine-1-phosphate [extracellular]. Export Mediated by ATP Binding Cassette (ABC) Transporters (EC 3.6.3.44), encoded by ABCC1 or ABCA1.
- 1,3-diaminopropane [cytosol] <=> 1,3-diaminopropane [extracellular]. Facilitated Diffusion Through Uniport Octs Transporters into Extracellular Space, encoded by SLC22A2 or SLC22A3 or SLC22A1. PMID 23458604, 21128598.
- 3,4-dihydroxyphenylacetate [cytosol] <=> 3,4-dihydroxyphenylacetate [extracellular]. (3, 4-Dihydroxyphenyl)Acetate (Dopac) Transport, Cytosol, encoded by SLC22A8 or SLC22A6. PMID 14737013.
- 3,4-dihydroxymandelate [cytosol] <=> 3,4-dihydroxymandelate [extracellular]. 3, 4-Dihydroxymandelate Transport, Cytosol, encoded by SLC22A8 or SLC22A6. PMID 14737013.
- 5-methoxytryptophol [cytosol] <=> 5-methoxytryptophol [extracellular]. 5-Methoxytryptophol Transport, Cytosol, encoded by SLC22A8 or SLC22A6. PMID 14737013.
- isobutyrylglycine [mitochondria] => isobutyrylglycine [cytosol]. Transport of Isobutyrylglycine into Cytosol, no gene assigned. PMID 20836999.
- isobutyrylglycine [cytosol] => isobutyrylglycine [extracellular]. Transport of Isobutyrylglycine into Extracellular Space (EC 3.1.2.2), no gene assigned. PMID 20836999.
- N-acetyl-L-cysteine [mitochondria] <=> N-acetyl-L-cysteine [cytosol]. Transport of N-Acetyl-L-Cysteine into Cytosol, no gene assigned.
- N-acetyl-L-cysteine [cytosol] <=> N-acetyl-L-cysteine [extracellular]. Transport of N-Acetyl-L-Cysteine into Extracellular Space, no gene assigned.
- 4-coumarate [mitochondria] <=> 4-coumarate [cytosol]. Transport of Trans-4-Coumarate, Mitochondrial, no gene assigned.
- 4-hydroxybenzoate [cytosol] => 4-hydroxybenzoate [extracellular]. Transport of 4-Hydroxybenzoate, Extracellular Space, no gene assigned.
- succinate semialdehyde [mitochondria] <=> succinate semialdehyde [cytosol]. Transport of Succinic Semialdehyde, Mitochondrial, no gene assigned.
- succinate semialdehyde [cytosol] <=> succinate semialdehyde [extracellular]. Transport of Succinic Semialdehyde, Extracellular Space (EC 3.1.2.2), no gene assigned.
- 15(R)-HEPE [endoplasmic reticulum] + ATP [endoplasmic reticulum] + H2O [endoplasmic reticulum] => 15(R)-HEPE [cytosol] + ADP [endoplasmic reticulum] + H+ [endoplasmic reticulum] + Pi [endoplasmic reticulum]. Transport of 15(R)-HEPE, Endoplasmatic Reticulum, Active Transport, no gene assigned. PMID 24653705, 9831619, 5555776, 23104810.
- 15(R)-HEPE [cytosol] + ATP [cytosol] + H2O [cytosol] => ADP [cytosol] + H+ [cytosol] + Pi [cytosol] + 15(R)-HEPE [extracellular]. Transport of 15(R)-HEPE, Extracellular Space, Active Transport (EC 3.1.2.2), no gene assigned. PMID 24653705, 9831619, 5555776, 23104810.
- ecgonine-methyl ester [endoplasmic reticulum] <=> ecgonine-methyl ester [cytosol]. Transport of Succinic Semialdehyde, Mitochondrial, no gene assigned.
- ecgonine-methyl ester [cytosol] <=> ecgonine-methyl ester [extracellular]. Transport of Succinic Semialdehyde, Extracellular Space, no gene assigned.
- 12-hydroxy-arachidonate [endoplasmic reticulum] + ATP [endoplasmic reticulum] + H2O [endoplasmic reticulum] => ADP [endoplasmic reticulum] + H+ [endoplasmic reticulum] + Pi [endoplasmic reticulum] + 12-hydroxy-arachidonate [cytosol]. Transport of 12 Hydroxy Arachidonic Acid, Endoplasmatic Reticulum, Active Transport, no gene assigned. PMID 9831619, 5555776, 23104810.
- ATP [cytosol] + H2O [cytosol] + 12-hydroxy-arachidonate [cytosol] => ADP [cytosol] + H+ [cytosol] + Pi [cytosol] + 12-hydroxy-arachidonate [extracellular]. Transport of 12 Hydroxy Arachidonic Acid, Extracellular Space, Active Transport, no gene assigned. PMID 9831619, 5555776, 23104810.
- 18-hydroxy-arachidonate [endoplasmic reticulum] + ATP [endoplasmic reticulum] + H2O [endoplasmic reticulum] => ADP [endoplasmic reticulum] + H+ [endoplasmic reticulum] + Pi [endoplasmic reticulum] + 18-hydroxy-arachidonate [cytosol]. Transport of 18 Hydroxy Arachidonic Acid, Endoplasmatic Reticulum, Active Transport, no gene assigned. PMID 9831619, 5555776, 23104810.
- ATP [cytosol] + H2O [cytosol] + 18-hydroxy-arachidonate [cytosol] => ADP [cytosol] + H+ [cytosol] + Pi [cytosol] + 18-hydroxy-arachidonate [extracellular]. Transport of 18 Hydroxy Arachidonic Acid, Extracellular Space, Active Transport, no gene assigned. PMID 9831619, 5555776, 23104810.
- squalene [endoplasmic reticulum] => squalene [cytosol]. Transport of Squalene, Endoplasmatic Reticulum, within Chylomicron, no gene assigned. PMID 10998465.
- squalene [cytosol] => squalene [extracellular]. Transport of Squalene, Extracellular Space, within Chylomicron, no gene assigned. PMID 10998465.
- 5-guanidino-2-oxopentanoate [peroxisome] <=> 5-guanidino-2-oxopentanoate [cytosol]. Transport of 5-Guanidino-2-Oxopentanoic Acid, Peroxisomal, no gene assigned.
- 5-guanidino-2-oxopentanoate [cytosol] <=> 5-guanidino-2-oxopentanoate [extracellular]. Transport of 5-Guanidino-2-Oxopentanoic Acid, Extracellular, no gene assigned.
- ATP [cytosol] + dehydroepiandrosterone [cytosol] + H2O [cytosol] => ADP [cytosol] + H+ [cytosol] + Pi [cytosol] + dehydroepiandrosterone [extracellular]. Transport of 3Beta-Hydroxyandrost-5-En-17-One, no gene assigned. PMID 15448171.
- 16alpha-hydroxydehydroepiandrosterone [endoplasmic reticulum] + ATP [cytosol] + H2O [cytosol] => ADP [cytosol] + H+ [cytosol] + Pi [cytosol] + 16alpha-hydroxydehydroepiandrosterone [cytosol]. Transport of 16Alpha-Hydroxydehydroepiandrosterone, Endoplasmatic Reticulum, no gene assigned. PMID 15290871.
- ATP [cytosol] + H2O [cytosol] + 16alpha-hydroxydehydroepiandrosterone [cytosol] => ADP [cytosol] + H+ [cytosol] + Pi [cytosol] + 16alpha-hydroxydehydroepiandrosterone [extracellular]. Transport of 16Alpha-Hydroxydehydroepiandrosterone, Extracellular, encoded by ABCB1. PMID 15290871.
- 5alpha-androstane-3,17-dione [endoplasmic reticulum] + ATP [cytosol] + H2O [cytosol] => 5alpha-androstane-3,17-dione [cytosol] + ADP [cytosol] + H+ [cytosol] + Pi [cytosol]. Transport of 5Alpha-Androstane-3, 17-Dione, Endoplasmatic Reticulum, no gene assigned. PMID 15290871.
- 5alpha-androstane-3,17-dione [cytosol] + ATP [cytosol] + H2O [cytosol] => ADP [cytosol] + H+ [cytosol] + Pi [cytosol] + 5alpha-androstane-3,17-dione [extracellular]. Transport of 5Alpha-Androstane-3, 17-Dione, Extracellular, encoded by ABCB1. PMID 15290871.
- ATP [cytosol] + estrone [cytosol] + H2O [cytosol] => ADP [cytosol] + H+ [cytosol] + Pi [cytosol] + estrone [extracellular]. Transport of Estrone, Extracellular, no gene assigned. PMID 15290871, 11105986.
- 2-hydroxyestrone [cytosol] + ATP [cytosol] + H2O [cytosol] => ADP [cytosol] + H+ [cytosol] + Pi [cytosol] + 2-hydroxyestrone [extracellular]. Transport of 2-Hydroxyestrone, Extracellular, no gene assigned. PMID 15290871, 11105986.
- cholesterol-ester-palm [endoplasmic reticulum] => cholesterol-ester-palm [cytosol]. Transport of Cholesterol-Ester-Palm, Endoplasmatic Reticulum, within Lipoproteins, no gene assigned. PMID 10998465.
- cholesterol-ester-palm [cytosol] => cholesterol-ester-palm [extracellular]. Transport of Cholesterol-Ester-Palm, Extracellular Space, within Lipoproteins, no gene assigned. PMID 10998465.
- 24-hydroxycholesterol [endoplasmic reticulum] => 24-hydroxycholesterol [cytosol]. Transport of (24S)-24-Hydroxycholesterol, Endoplasmatic Reticulum, within Lipoproteins, no gene assigned. PMID 10998465.
- 24-hydroxycholesterol [cytosol] => 24-hydroxycholesterol [extracellular]. Transport of (24S)-24-Hydroxycholesterol, Extracellular Space, within Lipoproteins, no gene assigned. PMID 10998465.
- 25-hydroxycholesterol [endoplasmic reticulum] => 25-hydroxycholesterol [cytosol]. Transport of 25-Hydroxycholesterol, Endoplasmatic Reticulum, within Lipoproteins, no gene assigned. PMID 10998465.
- 25-hydroxycholesterol [cytosol] => 25-hydroxycholesterol [extracellular]. Transport of 25-Hydroxycholesterol, Extracellular Space, within Lipoproteins, no gene assigned. PMID 10998465.
- desmosterol [endoplasmic reticulum] => desmosterol [cytosol]. Transport of Desmosterol, Endoplasmatic Reticulum, within Lipoproteins, no gene assigned. PMID 10998465.
- desmosterol [cytosol] => desmosterol [extracellular]. Transport of Desmosterol, Extracellular Space, within Lipoproteins, no gene assigned. PMID 10998465.
- 3-iodo-L-tyrosine [cytosol] + Na+ [extracellular] <=> Na+ [cytosol] + 3-iodo-L-tyrosine [extracellular]. Transport of 3-Iodo-L-Tyrosine, no gene assigned.
- 3,5-diiodo-L-tyrosine [cytosol] + Na+ [extracellular] <=> Na+ [cytosol] + 3,5-diiodo-L-tyrosine [extracellular]. Transport of 3, 5-Diiodo-L-Tyrosine, no gene assigned.
- 13-cis-retinoate [cytosol] <=> 13-cis-retinoate [extracellular]. Transport of 13-Cis-Retinoate, no gene assigned.
- 9-cis-retinoate [cytosol] <=> 9-cis-retinoate [extracellular]. Transport of 9-Cis-Retinoate, no gene assigned.
- 2,5-dihydroxybenzoate [cytosol] <=> 2,5-dihydroxybenzoate [extracellular]. 2, 5-Dihydroxybenzoate Diffusion, Cytosol, no gene assigned.
- formyl-N-acetyl-5-methoxykynurenamine [cytosol] <=> formyl-N-acetyl-5-methoxykynurenamine [extracellular]. Formyl-N-Acetyl-5-Methoxykynurenamine Diffusion, Cytosol, no gene assigned.
- peroxynitrite [cytosol] <=> peroxynitrite [extracellular]. Peroxynitrite Diffusion, Cytosol, no gene assigned. PMID 19267456.
- homocysteine-thiolactone [cytosol] <=> homocysteine-thiolactone [extracellular]. Transport of HomocysteineThiolactone, no gene assigned. PMID 22406444.
- ATP [cytosol] + gamma-glutamyl-cysteine [cytosol] + H2O [cytosol] => ADP [cytosol] + H+ [cytosol] + Pi [cytosol] + gamma-glutamyl-cysteine [extracellular]. Transport (ATP-Dependent) into Extracellular Space, no gene assigned. PMID 12897433.
- melatonin [cytosol] => melatonin [extracellular]. Melatonin Diffusion, Cytosol, no gene assigned. PMID 15649735.
- 6-hydroxymelatonin [cytosol] => 6-hydroxymelatonin [extracellular]. 6-Hydroxymelatonin Diffusion, Cytosol, no gene assigned.
- picolinic acid [cytosol] <=> picolinic acid [extracellular]. Assumed Passive Diffusion into Extracellular Space, no gene assigned.
- uroporphyrin I [cytosol] <=> uroporphyrin I [extracellular]. Assumed Passive Diffusion into Extracellular Space, no gene assigned.
- porphobilinogen [cytosol] <=> porphobilinogen [extracellular]. Assumed Passive Diffusion into Extracellular Space, no gene assigned.
- propane-1,2-diol [cytosol] <=> propane-1,2-diol [extracellular]. Assumed Passive Diffusion into Extracellular Space, no gene assigned.
- S-adenosylmethioninamine [cytosol] <=> S-adenosylmethioninamine [extracellular]. Assumed Passive Diffusion into Extracellular Space, no gene assigned. PMID 12031851.
- L-xylulose [cytosol] <=> L-xylulose [extracellular]. Assumed Passive Diffusion into Extracellular Space, no gene assigned.
- D-xylulose [cytosol] <=> D-xylulose [extracellular]. Assumed Passive Diffusion into Extracellular Space, no gene assigned.
- D-gluconic acid [cytosol] <=> D-gluconic acid [extracellular]. Assumed Passive Diffusion into Extracellular Space, no gene assigned.
- malonic-dialdehyde [cytosol] <=> malonic-dialdehyde [extracellular]. Assumed Passive Diffusion into Extracellular Space, no gene assigned. PMID 7132582.
- Methanethiol [cytosol] <=> Methanethiol [extracellular]. Assumed Passive Diffusion into Extracellular Space, no gene assigned.
- imidazole-4-acetate [extracellular] <=> imidazole-4-acetate [cytosol]. Assumed Passive Diffusion into Extracellular Space, no gene assigned.
- sphinganine [extracellular] <=> sphinganine [cytosol]. Passive Diffusion into Extracellular Space, no gene assigned. PMID 16009329, 25133174.
- sphinganine [cytosol] <=> sphinganine [endoplasmic reticulum]. MAR08737, no gene assigned.
- sphinganine [cytosol] <=> sphinganine [nucleus]. Sphinganine Intracellular Transport, no gene assigned.
- sphinganine [cytosol] <=> sphinganine [Golgi apparatus]. Sphinganine Intracellular Transport, no gene assigned.
- 2-arachidonoylglycerol [cytosol] <=> 2-arachidonoylglycerol [extracellular]. Assumed Passive Diffusion into Extracellular Space, no gene assigned. PMID 16808043, 25817877.
- 12,13-hydroxyoctadec-9(z)-enoate [cytosol] + ATP [cytosol] + H2O [cytosol] => ADP [cytosol] + H+ [cytosol] + Pi [cytosol] + 12,13-hydroxyoctadec-9(z)-enoate [extracellular]. Transport (ATP-Dependent) into Extracellular Space, no gene assigned. PMID 9831619, 5555776, 23104810.
- 9,10-hydroxyoctadec-12(Z)-enoate [cytosol] + ATP [cytosol] + H2O [cytosol] => ADP [cytosol] + H+ [cytosol] + Pi [cytosol] + 9,10-hydroxyoctadec-12(Z)-enoate [extracellular]. Transport (ATP-Dependent) into Extracellular Space, no gene assigned. PMID 9831619, 5555776, 23104810.
- fructose-1,6-bisphosphate [cytosol] <=> fructose-1,6-bisphosphate [extracellular]. Transport to Extracellular Space, no gene assigned.
- cocaine [extracellular] <=> cocaine [cytosol]. Transport of Cocaine, no gene assigned.
- cocaine [cytosol] <=> cocaine [endoplasmic reticulum]. Transport of Cocaine, Endoplasmic Reticulum, no gene assigned.
- 5-amino-2-oxopentanoic acid [peroxisome] <=> 5-amino-2-oxopentanoic acid [cytosol]. Transport of 5-Amino-2-Oxopentanoic Acid, Peroxisome, no gene assigned.
- 5-amino-2-oxopentanoic acid [cytosol] <=> 5-amino-2-oxopentanoic acid [extracellular]. Transport of 5-Amino-2-Oxopentanoic Acid, Extracellular, no gene assigned.
- lanosterol [endoplasmic reticulum] => lanosterol [cytosol]. Transport of Lanosterol, Endoplasmic Reticulum, no gene assigned.
- lanosterol [cytosol] => lanosterol [extracellular]. Transport of Lanosterol, no gene assigned. PMID 10998465.
- apoB100 [cytosol] <=> apoB100 [extracellular]. Transport of Apo B, Extracellular, no gene assigned.
- apoC1 [cytosol] <=> apoC1 [extracellular]. Transport of Apo C1, Extracellular, no gene assigned.
- apoC2 [cytosol] <=> apoC2 [extracellular]. Transport of Apo C2, Extracellular, no gene assigned.
- apoC3 [cytosol] <=> apoC3 [extracellular]. Transport of Apo C3, Extracellular, no gene assigned.
- apoE [cytosol] <=> apoE [extracellular]. Transport of Apo E, Extracellular, no gene assigned.
- Dopamine 4-O-Sulphate [cytosol] => Dopamine 4-O-Sulphate [extracellular]. Dopamine 4-0-Sulfate Transport (Diffusion), no gene assigned. PMID 23826355.
- ATP [cytosol] + H2O [cytosol] + Dopamine-4-O-Glucuronide [cytosol] => ADP [cytosol] + H+ [cytosol] + Pi [cytosol] + Dopamine-4-O-Glucuronide [extracellular]. Dopamine 4-O-Glucuronide Transport (EC 3.6.3.44), encoded by ABCC1.
- ATP [cytosol] + H2O [cytosol] + Dopamine-3-O-Glucuronide [cytosol] => ADP [cytosol] + H+ [cytosol] + Pi [cytosol] + Dopamine-3-O-Glucuronide [extracellular]. Dopamine 3-O-Glucuronide Transport (EC 3.6.3.44), encoded by ABCC1. PMID 8640791.
- 5-S-glutathionyl-L-dopa [cytosol] + ATP [cytosol] + H2O [cytosol] => ADP [cytosol] + H+ [cytosol] + Pi [cytosol] + 5-S-glutathionyl-L-dopa [extracellular]. Transport of 5-S-Glutathionyl-L-Dopa (EC 3.6.3.44), encoded by RALBP1 or ABCC1. PMID 9164836.
- 5-S-cysteinyldopa [cytosol] <=> 5-S-cysteinyldopa [extracellular]. Transport of 5-S-Cysteinyldopa, no gene assigned.
- ATP [cytosol] + H2O [cytosol] + 4-S-Glutathionyl-5,6-Dihydroxyindoline [cytosol] => ADP [cytosol] + H+ [cytosol] + Pi [cytosol] + 4-S-Glutathionyl-5,6-Dihydroxyindoline [extracellular]. Transport of 4-S-Glutathionyl-5, 6-Dihydroxyindoline, no gene assigned.
- 5-S-Cysteinyldopamine [cytosol] <=> 5-S-Cysteinyldopamine [extracellular]. Transport of 5-S-Cysteinyldopamine, no gene assigned.
- 5-S-glutathionyl-dopamine [cytosol] + ATP [cytosol] + H2O [cytosol] => ADP [cytosol] + H+ [cytosol] + Pi [cytosol] + 5-S-glutathionyl-dopamine [extracellular]. Transport of 5-S-Glutathionyl-Dopamine (EC 3.6.3.44), encoded by RALBP1 or ABCC1.
- 6,7-dihydroxy-1,2,3,4-tetrahydroisoquinoline [cytosol] <=> 6,7-dihydroxy-1,2,3,4-tetrahydroisoquinoline [extracellular]. Transport of 6, 7-Dihydroxy-1, 2, 3, 4-Tetrahydroisoquinoline, no gene assigned. PMID 8420138.
- 1,2-dehydrosalsolinol [cytosol] <=> 1,2-dehydrosalsolinol [extracellular]. Transport of 6, 7-Dihydroxy-1, 2, 3, 4-Tetrahydroisoquinoline, no gene assigned. PMID 8420138.
- GA1 [extracellular] => GA1 [lysosome]. Ganglioside Ga1 (Asialo Gm1) Endocytosis, no gene assigned.
- GM1alpha [extracellular] => GM1alpha [lysosome]. Ganglioside Gm1A Endocytosis, no gene assigned.
- GM2alpha [extracellular] => GM2alpha [lysosome]. Ganglioside Gm2A Endocytosis, no gene assigned.
- Galactosyl Glucosyl Ceramide [extracellular] => Galactosyl Glucosyl Ceramide [Golgi apparatus]. Lactosylceramide Endocytosis, no gene assigned.
- Galactosyl Glucosyl Ceramide [extracellular] => Galactosyl Glucosyl Ceramide [lysosome]. Lactosylceramide Endocytosis, no gene assigned.
- GD3 [extracellular] => GD3 [Golgi apparatus]. Ganglioside Gd3 Endocytosis, no gene assigned.
- GD3 [extracellular] => GD3 [lysosome]. Ganglioside Gd3 Endocytosis, no gene assigned.
- GD3 [lysosome] => GD3 [cytosol]. Transport of Gd3, Lysosomal, no gene assigned.
- GD3 [cytosol] => GD3 [mitochondria]. Transport of Gd3, Mitochondrial, no gene assigned.
- Ganglioside Gm1 [extracellular] => Ganglioside Gm1 [Golgi apparatus]. Ganglioside Gm1 Endocytosis, no gene assigned.
- Ganglioside Gm1 [extracellular] => Ganglioside Gm1 [lysosome]. Ganglioside Gm1 Endocytosis, no gene assigned.
- GM2 [extracellular] => GM2 [Golgi apparatus]. Ganglioside Gm2 Endocytosis, no gene assigned.
- GM2 [extracellular] => GM2 [lysosome]. Ganglioside Gm2 Endocytosis, no gene assigned.
- NH4+ [cytosol] <=> NH4+ [endoplasmic reticulum]. Ammonia Er Transport, Diffusion, no gene assigned.
- 19-hydroxytestosterone [cytosol] <=> 19-hydroxytestosterone [endoplasmic reticulum]. Omega Hydroxy Testosterone Transport, no gene assigned.
- UDP-galactose [cytosol] => UDP-galactose [nucleus]. UDPgalactose Transport (Nuclear), no gene assigned.
- UDP-galactose [cytosol] => UDP-galactose [endoplasmic reticulum]. UDPgalactose Transport, Endoplasmatic Reticulum, no gene assigned.
- (9Z,12Z,15Z,18Z)-tetracosatetraenoyl-CoA [cytosol] <=> (9Z,12Z,15Z,18Z)-tetracosatetraenoyl-CoA [mitochondria]. Fatty Acid Intracellular Transport, Mitochondrial, no gene assigned.
- (6Z,9Z,12Z,15Z,18Z)-tetracosapentaenoyl-CoA [cytosol] <=> (6Z,9Z,12Z,15Z,18Z)-tetracosapentaenoyl-CoA [mitochondria]. Fatty Acid Intracellular Transport, Mitochondrial, no gene assigned.
- (9Z,12Z,15Z,18Z,21Z)-tetracosapentaenoyl-CoA [cytosol] <=> (9Z,12Z,15Z,18Z,21Z)-tetracosapentaenoyl-CoA [mitochondria]. Fatty Acid Intracellular Transport, Mitochondrial, no gene assigned.
- Phytoceramide [cytosol] => Phytoceramide [Golgi apparatus]. Phytoceramide Transport, Golgi Apparatus, no gene assigned.
- Phytoceramide [cytosol] => Phytoceramide [endoplasmic reticulum]. Phytoceramide Transport, Endoplasmatic Reticulum, no gene assigned.
- sphingosine [cytosol] <=> sphingosine [nucleus]. Sphingosine Intracellular Transport, no gene assigned.
- sphingosine [cytosol] <=> sphingosine [Golgi apparatus]. Sphingosine Intracellular Transport, no gene assigned.
- dihydroceramide pool [cytosol] => dihydroceramide pool [Golgi apparatus]. Dihydroceramide Transport, Golgi Apparatus, no gene assigned.
- dihydroceramide pool [cytosol] => dihydroceramide pool [endoplasmic reticulum]. Dihydroceramide Transport, Endoplasmatic Reticulum, no gene assigned.
- phytosphingosine [Golgi apparatus] => phytosphingosine [cytosol]. Phytosphingosine Transport, from Golgi to Cytosol (Flippase?), no gene assigned.
- phytosphingosine [endoplasmic reticulum] => phytosphingosine [cytosol]. Phytosphingosine Transport, from Er to Cytosol (Flippase?), no gene assigned.
- 3,4-Dihydroxyphenylethanol [extracellular] <=> 3,4-Dihydroxyphenylethanol [cytosol]. Transport of 3, 4-Dihydroxyphenylethanol via Passive Diffusion, no gene assigned.
- D-galactosyl-N-acylsphingosine [cytosol] <=> D-galactosyl-N-acylsphingosine [endoplasmic reticulum]. Galactocerebroside Intracellular Transport, no gene assigned.
- D-galactosyl-N-acylsphingosine [cytosol] <=> D-galactosyl-N-acylsphingosine [nucleus]. Galactocerebroside Intracellular Transport, no gene assigned.
- ceramide pool [cytosol] <=> ceramide pool [nucleus]. Ceramide Transport Protei, no gene assigned.
- GD1a [Golgi apparatus] => GD1a [cytosol]. Transport of Gd1A, no gene assigned.
- GD1a [cytosol] => GD1a [nucleus]. Transport of Gd1A, no gene assigned.
- ADP [Golgi apparatus] + ATP [cytosol] => ADP [cytosol] + ATP [Golgi apparatus]. ADP/ATP Transporter, Golgi, no gene assigned.
- GD1b [cytosol] <=> GD1b [lysosome]. Transport of Gd1B, no gene assigned.
- PAP [lysosome] => PAP [cytosol]. Adenosine 3', 5'-Bisphosphate Lysosome Transport, no gene assigned.
- ATP [cytosol] + H2O [cytosol] + Cholic acid-24glucuronide, CA-24G [cytosol] => ADP [cytosol] + H+ [cytosol] + Pi [cytosol] + Cholic acid-24glucuronide, CA-24G [extracellular]. Glucuronidated bile acid excretion (CA-24G), encoded by ABCC2 or ABCC3 or ABCG2. PMID 10529008, 25210150.
- Cholic acid-24glucuronide, CA-24G [cytosol] <=> Cholic acid-24glucuronide, CA-24G [endoplasmic reticulum]. Glucuronidated Compound Transport (CA-24G), no gene assigned.
- ATP [cytosol] + H2O [cytosol] + Chenodeoxycholic acid-24glucuronide, CDCA-24G [cytosol] => ADP [cytosol] + H+ [cytosol] + Pi [cytosol] + Chenodeoxycholic acid-24glucuronide, CDCA-24G [extracellular]. Glucuronidated bile acid excretion (CDCA-24G), encoded by ABCC2 or ABCB11 or ABCC3 or ABCG2. PMID 10529008, 25210150.
- Chenodeoxycholic acid-24glucuronide, CDCA-24G [cytosol] <=> Chenodeoxycholic acid-24glucuronide, CDCA-24G [endoplasmic reticulum]. Glucuronidated Compound Transport (CDCA-24G), no gene assigned.
- ATP [cytosol] + H2O [cytosol] + Chenodeoxycholic acid-3glucuronide, CDCA-3G [cytosol] => ADP [cytosol] + H+ [cytosol] + Pi [cytosol] + Chenodeoxycholic acid-3glucuronide, CDCA-3G [extracellular]. Glucuronidated bile acid excretion (CDCA-3G), encoded by ABCC2 or ABCB11 or ABCC3 or ABCG2. PMID 10529008, 25210150.
- Chenodeoxycholic acid-3glucuronide, CDCA-3G [cytosol] <=> Chenodeoxycholic acid-3glucuronide, CDCA-3G [endoplasmic reticulum]. Glucuronidated Compound Transport (CDCA-3G), no gene assigned.
- ATP [cytosol] + H2O [cytosol] + Deoxycholic acid-24glucuronide, CDA-24G [cytosol] => ADP [cytosol] + H+ [cytosol] + Pi [cytosol] + Deoxycholic acid-24glucuronide, CDA-24G [extracellular]. Glucuronidated bile acid excretion (DCA-24g), encoded by ABCC2 or ABCB11 or ABCC3 or ABCG2. PMID 10529008, 25210150.
- Deoxycholic acid-24glucuronide, CDA-24G [cytosol] <=> Deoxycholic acid-24glucuronide, CDA-24G [endoplasmic reticulum]. Glucuronidated Compound Transport (DCA-24g), no gene assigned.
- ATP [cytosol] + H2O [cytosol] + Deoxycholic acid-3glucuronide, CDA-3G [cytosol] => ADP [cytosol] + H+ [cytosol] + Pi [cytosol] + Deoxycholic acid-3glucuronide, CDA-3G [extracellular]. Glucuronidated bile acid excretion (DCA-3G), encoded by ABCC2 or ABCB11 or ABCC3 or ABCG2. PMID 10529008, 25210150.
- Deoxycholic acid-3glucuronide, CDA-3G [cytosol] <=> Deoxycholic acid-3glucuronide, CDA-3G [endoplasmic reticulum]. Glucuronidated Compound Transport (DCA-3G), no gene assigned.
- ATP [cytosol] + H2O [cytosol] + Hyocholic acid-24glucuronide, HCA-24G [cytosol] => ADP [cytosol] + H+ [cytosol] + Pi [cytosol] + Hyocholic acid-24glucuronide, HCA-24G [extracellular]. Glucuronidated bile acid excretion (HCA-24G), encoded by ABCC2 or ABCB11 or ABCC3 or ABCG2. PMID 10529008, 25210150.
- Hyocholic acid-24glucuronide, HCA-24G [cytosol] <=> Hyocholic acid-24glucuronide, HCA-24G [endoplasmic reticulum]. Glucuronidated Compound Transport (HCA-24G), no gene assigned.
- ATP [cytosol] + H2O [cytosol] + Hyocholic acid-6glucuronide, HCA-6G [cytosol] => ADP [cytosol] + H+ [cytosol] + Pi [cytosol] + Hyocholic acid-6glucuronide, HCA-6G [extracellular]. Glucuronidated bile acid excretion (HCA-6G), encoded by ABCC2 or ABCB11 or ABCC3 or ABCG2. PMID 10529008, 25210150.
- Hyocholic acid-6glucuronide, HCA-6G [cytosol] <=> Hyocholic acid-6glucuronide, HCA-6G [endoplasmic reticulum]. Glucuronidated Compound Transport (HCA-6G), no gene assigned.
- ATP [cytosol] + H2O [cytosol] + Hyodeoxycholic acid-24glucuronide, HDCA-24G [cytosol] => ADP [cytosol] + H+ [cytosol] + Pi [cytosol] + Hyodeoxycholic acid-24glucuronide, HDCA-24G [extracellular]. Glucuronidated bile acid excretion (HDCA-24G), encoded by ABCC2 or ABCB11 or ABCC3 or ABCG2. PMID 10529008, 25210150.
- Hyodeoxycholic acid-24glucuronide, HDCA-24G [cytosol] <=> Hyodeoxycholic acid-24glucuronide, HDCA-24G [endoplasmic reticulum]. Glucuronidated Compound Transport (HDCA-24G), no gene assigned.
- ATP [cytosol] + H2O [cytosol] + Hyodeoxycholic acid-6glucuronide, HDCA-6G [cytosol] => ADP [cytosol] + H+ [cytosol] + Pi [cytosol] + Hyodeoxycholic acid-6glucuronide, HDCA-6G [extracellular]. Glucuronidated bile acid excretion (HDCA-6G), encoded by ABCC2 or ABCB11 or ABCC3 or ABCG2. PMID 10529008, 25210150.
- Hyodeoxycholic acid-6glucuronide, HDCA-6G [cytosol] <=> Hyodeoxycholic acid-6glucuronide, HDCA-6G [endoplasmic reticulum]. Glucuronidated Compound Transport (HDCA-6G), no gene assigned.
- ATP [cytosol] + H2O [cytosol] + Lithocholic acid-24glucuronide, CDCA-24G [cytosol] => ADP [cytosol] + H+ [cytosol] + Pi [cytosol] + Lithocholic acid-24glucuronide, CDCA-24G [extracellular]. Glucuronidated bile acid excretion (LCA-24G), encoded by ABCC2 or ABCB11 or ABCC3 or ABCG2. PMID 10529008, 25210150.
- Lithocholic acid-24glucuronide, CDCA-24G [cytosol] <=> Lithocholic acid-24glucuronide, CDCA-24G [endoplasmic reticulum]. Glucuronidated Compound Transport (LCA-24G), no gene assigned.
- ATP [cytosol] + H2O [cytosol] + Lithocholic acid-3glucuronide, CDCA-3G [cytosol] => ADP [cytosol] + H+ [cytosol] + Pi [cytosol] + Lithocholic acid-3glucuronide, CDCA-3G [extracellular]. Glucuronidated bile acid excretion (LCA-3G), encoded by ABCC2 or ABCB11 or ABCC3 or ABCG2. PMID 10529008, 25210150.
- Lithocholic acid-3glucuronide, CDCA-3G [cytosol] <=> Lithocholic acid-3glucuronide, CDCA-3G [endoplasmic reticulum]. Glucuronidated Compound Transport (LCA-3G), no gene assigned.
- hyodeoxycholate [cytosol] <=> hyodeoxycholate [endoplasmic reticulum]. Bile salt transport (hyodeoxycholic acid), no gene assigned. PMID 15975683.
- 1-alpha,25-dihydroxyvitamin D2 [mitochondria] <=> 1-alpha,25-dihydroxyvitamin D2 [cytosol]. 1A25HVITD2tm, no gene assigned.
- 1-alpha,25-dihydroxyvitamin D2 [cytosol] <=> 1-alpha,25-dihydroxyvitamin D2 [extracellular]. 1A25HVITD2t, no gene assigned.
- D-glucurono-6,3-lactone [cytosol] <=> D-glucurono-6,3-lactone [mitochondria]. GLACtm, no gene assigned.
- H+ [inner mitochondria] + Pi [inner mitochondria] => H+ [mitochondria] + Pi [mitochondria]. PIt2mi, encoded by SLC25A3.
- H+ [inner mitochondria] => H+ [mitochondria]. Htmi, encoded by SLC25A14 or UCP1 or SLC25A27 or UCP3 or UCP2.
- biomass [cytosol] => biomass [extracellular]. MAR10023, no gene assigned.
- acyl-CoA pool [cytosol] <=> acyl-CoA pool [peroxisome]. acyl-CoA pool transport (Cytosol to Peroxisome), no gene assigned.
- TAG-chylomicron pool [cytosol] => TAG-chylomicron pool [extracellular]. TAG-chylomicron pool transport (Cytosol to Extracellular), no gene assigned.
- TAG-chylomicron pool [cytosol] <=> TAG-chylomicron pool [lysosome]. TAG-chylomicron pool transport (Cytosol to Lysosome), no gene assigned.
- 1,2-diacylglycerol-LD-PC pool [cytosol] <=> 1,2-diacylglycerol-LD-PC pool [Golgi apparatus]. 1,2-diacylglycerol-LD-PC pool transport(Cytosol to Golgi apparatus), no gene assigned.
- 1,2-diacylglycerol-LD-PC pool [cytosol] <=> 1,2-diacylglycerol-LD-PC pool [nucleus]. 1,2-diacylglycerol-LD-PC pool transport(Cytosol to Nucleus), no gene assigned.
- 1,2-diacylglycerol-LD-PC pool [cytosol] => 1,2-diacylglycerol-LD-PC pool [extracellular]. 1,2-diacylglycerol-LD-PC pool transport(Cytosol to Extracellular), no gene assigned.
- 1,2-diacylglycerol-LD-PI pool [cytosol] <=> 1,2-diacylglycerol-LD-PI pool [nucleus]. 1,2-diacylglycerol-LD-PI pool transport(Cytosol to Extracellular), no gene assigned.
- CDP-diacylglycerol-CL pool [cytosol] <=> CDP-diacylglycerol-CL pool [mitochondria]. CDP-diacylglycerol-CL pool transport(Cytosol to Mitochondria), no gene assigned.
- fatty acid-chylomicron pool [cytosol] => fatty acid-chylomicron pool [extracellular]. fatty acid-chylomicron pool transport(Cytosol to Extracellular), no gene assigned.
- fatty acid-VLDL pool [cytosol] => fatty acid-VLDL pool [extracellular]. fatty acid-VLDL pool transport(Cytosol to Extracellular), no gene assigned.
- phosphatidate-LD-PI pool [cytosol] <=> phosphatidate-LD-PI pool [mitochondria]. phosphatidate-LD-PI pool transport(Cytosol to Mitochondria), no gene assigned.
- phosphatidate-LD-PI pool [cytosol] <=> phosphatidate-LD-PI pool [endoplasmic reticulum]. phosphatidate-LD-PI pool transport(Cytosol to Endoplasmic reticulum), no gene assigned.
- phosphatidate-LD-PI pool [cytosol] <=> phosphatidate-LD-PI pool [Golgi apparatus]. phosphatidate-LD-PI pool transport (Cytosol to Golgi apparatus), no gene assigned.
- phosphatidate-LD-PS pool [cytosol] <=> phosphatidate-LD-PS pool [endoplasmic reticulum]. phosphatidate-LD-PS pool transport (Cytosol to Endoplasmic reticulum), no gene assigned.
- phosphatidate-LD-PS pool [cytosol] <=> phosphatidate-LD-PS pool [Golgi apparatus]. phosphatidate-LD-PS pool transport (Cytosol to Golgi apparatus), no gene assigned.
- [protein] [cytosol] <=> [protein] [endoplasmic reticulum]. protein transport (Cytosol to Endoplasmic reticulum), no gene assigned.
- N-formyl-L-glutamate [cytosol] => N-formyl-L-glutamate [extracellular]. N-formyl-L-glutamate transport (Cytosol to Extracellular), no gene assigned.
- ATP [cytosol] + H2O [cytosol] + alpha-muricholic acid [cytosol] => ADP [cytosol] + H+ [cytosol] + Pi [cytosol] + alpha-muricholic acid [extracellular]. MAR10073, encoded by ABCB11 or ABCC3. PMID 2018466, 6861760.

Subsystem: Transport reactions